Dorea formicigenerans ATCC 27755 (cgj-tang/MAMBO_MCMC_run): Lysine metabolism
Organism: Dorea formicigenerans ATCC 27755
3 reactions and 3 genes.
The model file names no subsystems; reactions are grouped by the subsystem or pathway that their identifiers have in BiGG, VMH, KEGG or MetaCyc, so a group may be only a fragment of its pathway.

1. L,L-diaminopimelate aminotransferase (26DAPLLAT), EC 2.6.1.83
   LL-2,6-Diaminoheptanedioate + 2-Oxoglutarate ⇌ L-glutamate(1-) + H2O + H+ + 2,3,4,5-Tetrahydrodipicolinate  (cytosol)
   Genes: g.1356.peg.1713

2. Lysine biosynthesis AAA pathway 2/AcetylCoA to Lysine (ACCOALYS2)
   N2-Acetyl-L-aminoadipyl-delta-phosphate + NADPH → N2-Acetyl-L-aminoadipate semialdehyde + NADP+ + phosphate  (cytosol)
   Genes: g.1356.peg.793

3. L-2-Amino-6-oxopimelate conversion to 2,3,4,5-Tetrahydrodipicolinate (spontaneous) (L2A6ODs)
   L-2-Amino-6-oxopimelate → H2O + H+ + 2,3,4,5-Tetrahydrodipicolinate  (cytosol)
   Genes: Unknown